A KEGG organism pathway
Organism: Magallana gigas (Pacific oyster) (Eukaryotes > Animals > other Protostomes > Mollusks)
Projected from a reference pathway through KEGG orthologs, so not all of it need apply to this organism.

Reactions:
- Sulfate => Adenylyl sulfate. ATP + Sulfate <=> Diphosphate + Adenylyl sulfate (R00529, EC 2.7.7.4). Catalysed by 3'-phosphoadenosine 5'-phosphosulfate synthase: 105336483.
- Adenylyl sulfate => 3'-Phosphoadenylyl sulfate. ATP + Adenylyl sulfate <=> ADP + 3'-Phosphoadenylyl sulfate (R00509, EC 2.7.1.25). Catalysed by 3'-phosphoadenosine 5'-phosphosulfate synthase: 105336483.
- Sulfite => Hydrogen sulfide. Hydrogen sulfide + 3 NADP+ + 3 H2O <=> Sulfite + 3 NADPH + 3 H+ (R00858, EC 1.8.1.2). Catalysed by sulfite reductase (NADPH) flavoprotein alpha-component: 105321508.
- Hydrogen sulfide => L-Cysteine. O-Acetyl-L-serine + Hydrogen sulfide <=> L-Cysteine + Acetate (R00897, EC 2.5.1.47). Catalysed by cysteine synthase: 105340687.

Name of this pathway: Sulfur cycle - Magallana gigas (Pacific oyster)
KEGG pathway crg01320
Class: Pathway map

Sulfur is one of the six most common chemical elements CHNOPS that constitute living organisms. This map shows a biogeochemical cycle of sulfur compounds and how different microorganisms are responsible for chemical transformations under different environments including atmospheric, hydrospheric and lithospheric environments. Details of chemical reactions and responsible enzymes are shown in map00920 for Sulfur metabolism. Here chemical transformations are represented by KEGG modules, including sulfur reduction from elemental sulfur to hydrogen sulfide by sulfur-reducing bacteria and archaea, sulfide oxidation from hydrogen sulfide to elemental sulfur by sulfur-oxidizing phototrophs, sulfur oxidataion from thiosulfate to sulfate by sulfur-oxidizing chemotrophs, dissimilatory sulfate reduction by sulfate-reducing bacteria and archaea, and assimilatory sulfate reduction by both prokaryotes and eukaryotes excluding animals.
